One subsystem of AGORA2 Staphylococcus aureus subsp aureus CIG1612, a genome-scale metabolic model of Staphylococcus aureus subsp aureus CIG1612, version 2.01: 7 reactions and 4 genes.

- 5-Aminosalicylic Acid (Mesalamine) [extracellular space] + Acetyl-CoA [cytosol] → N-Acetyl-5-Aminosalicylic Acid [extracellular space] + CoA [cytosol]. 5-aminosalicylic acid acetylation, encoded by 931448.3.534_49.peg.
- O2 [extracellular space] + R788 (Fostamatinib) [extracellular space] → CO2 [extracellular space] + H+ [cytosol] + phosphate [cytosol] + R406 [extracellular space]. Glycerone Phosphate Phosphohydrolase (Fostamatinib), encoded by 931448.3.463.peg.
- Chloramphenicol + H+ + NADPH ⇌ H2O + NADP+ + Nitrosochloramphenicol in the cytosol. Chloramphenicol Microbiota nitroreduction, encoded by 931448.3.358.peg.
- Clonazepam + 3 H+ + 3 NADPH ⇌ 7-Aminoclonazepam + 2 H2O + 3 NADP+ in the cytosol. Clonazepam Microbiota nitroreduction, encoded by 931448.3.358.peg.
- Gemcitabine + H2O + H+ → 2,2-Difluorodeoxyuridine + Ammonium in the cytosol. Cytidine Deaminase (Gemcitabine), encoded by 931448.3.2182.peg.
- Acetyl-CoA [cytosol] + Isoniazid [extracellular space] ⇌ N-Acetylisoniazid [extracellular space] + CoA [cytosol]. 5-aminosalicylic acid acetylation, encoded by 931448.3.534_49.peg.
- 3 H+ + 3 NADPH + Nitrazepam, Benzalin, Neozepam ⇌ 7-Amino Nitrozepam + 2 H2O + 3 NADP+ in the cytosol. Nitrazepam Microbiota nitroreduction, encoded by 931448.3.358.peg.

Subsystem: Drug metabolism